Galactose metabolism in an organism or community that the file does not name
Subsystem of Eubacterium rectale (franciscozorrilla/Chalmers-iGEM2018), a genome-scale metabolic model of an organism or community that the file does not name. It holds 12 reactions.

1. raffinose hydrolyzing enzyme (r129), EC 3.2.1.26
   H2O + Raffinose -> D-Fructose + Melibiose  (c_ere)

2. melibiose galactohydrolase (r405), EC 3.2.1.22
   H2O + Melibiose -> D-Glucose + D-Galactose  (c_ere)

3. alpha-galactosidase (r425), EC 3.2.1.22
   H2O + Melibiose <-> D-Glucose + D-Galactose  (c_ere)

4. ATP:D-galactose 1-phosphotransferase (r404), EC 2.7.1.6
   ATP + D-Galactose <-> ADP + alpha-D-Galactose 1-phosphate  (c_ere)

5. UDP-glucose:alpha-D-galactose-1-phosphate uridylyltransferase (r400), EC 2.7.7.12
   UDPglucose + alpha-D-Galactose 1-phosphate <-> D-Glucose 1-phosphate + UDPgalactose  (c_ere)

6. UDP-glucose 4-epimerase (r391), EC 5.1.3.2
   UDPglucose <-> UDPgalactose  (c_ere)

7. Galactosylglycerol galactohydrolase (r407), EC 3.2.1.22
   H2O + 3-beta-D-Galactosyl-sn-glycerol <-> Glycerol + D-Galactose  (c_ere)

8. Melibiitol galactohydrolase (r422), EC 3.2.1.22
   H2O + Melibiitol <-> D-Sorbitol + D-Galactose  (c_ere)

9. Raffinose galactohydrolase (r406), EC 3.2.1.22
   H2O + Raffinose -> Sucrose + D-Galactose  (c_ere)

10. Galactan galactohydrolase (r408), EC 3.2.1.23
   H2O + Galactan -> 2 D-Galactose  (c_ere)

11. Lactose galactohydrolase (r413), EC 3.2.1.23, 3.2.1.108
   H2O + Lactose -> D-Glucose + D-Galactose  (c_ere)

12. dTDPglucose 4-epimerase (r423), EC 5.1.3.2
   dTDP-glucose <-> dTDP-galactose  (c_ere)